EMBL GEMs Mycobacterium komanii GPK 1020: Histidine metabolism
Organism: Mycobacterium komanii GPK 1020
11 reactions and 11 genes.
The model file names no subsystems; reactions are grouped by the subsystem or pathway that their identifiers have in BiGG, VMH, KEGG or MetaCyc, so a group may be only a fragment of its pathway.

1. Allantoate amidinohydrolase  reversible, EC 3.5.3.4
   Allantoate + H2O ⇌ (-)-Ureidoglycolate + Urea  (cytosol)

2. Phosphoribosylpyrophosphate synthetase, EC 2.7.6.1
   ATP + Alpha-D-Ribose 5-phosphate ⇌ AMP + H+ + 5-Phospho-alpha-D-ribose 1-diphosphate  (cytosol)
   Genes: WP_067089459.1

3. ATP phosphoribosyltransferase, EC 2.4.2.17
   ATP + 5-Phospho-alpha-D-ribose 1-diphosphate → Diphosphate + 1-(5-Phosphoribosyl)-ATP  (cytosol)
   Genes: WP_090274039.1

4. Phosphoribosyl-ATP pyrophosphatase, EC 3.6.1.31
   H2O + 1-(5-Phosphoribosyl)-ATP → H+ + Diphosphate + 1-(5-Phosphoribosyl)-AMP  (cytosol)
   Genes: WP_090274040.1

5. Phosphoribosyl-AMP cyclohydrolase, EC 3.5.4.19
   H2O + 1-(5-Phosphoribosyl)-AMP → 1-(5-Phosphoribosyl)-5-[(5-phosphoribosylamino)methylideneamino]imidazole-4-carboxamide  (cytosol)
   Genes: WP_090274895.1

6. 1-(5-phosphoribosyl)-5-[(5-phosphoribosylamino)methylideneamino)imidazole-4-carboxamide isomerase, EC 5.3.1.16
   1-(5-Phosphoribosyl)-5-[(5-phosphoribosylamino)methylideneamino]imidazole-4-carboxamide ⇌ 5-[(5-phospho-1-deoxyribulos-1-ylamino)methylideneamino]-1-(5-phosphoribosyl)imidazole-4-carboxamide  (cytosol)
   Genes: WP_090275054.1

7. Imidazole-glycerol-3-phosphate synthase, EC 4.1.3.-
   L-Glutamine + 5-[(5-phospho-1-deoxyribulos-1-ylamino)methylideneamino]-1-(5-phosphoribosyl)imidazole-4-carboxamide → 5-Amino-1-(5-Phospho-D-ribosyl)imidazole-4-carboxamide + D-erythro-1-(Imidazol-4-yl)glycerol 3-phosphate + L-Glutamate + H+  (cytosol)
   Genes: WP_090274893.1

8. Imidazoleglycerol-phosphate dehydratase, EC 4.2.1.19
   D-erythro-1-(Imidazol-4-yl)glycerol 3-phosphate → H2O + 3-(Imidazol-4-yl)-2-oxopropyl phosphate  (cytosol)
   Genes: WP_090274887.1

9. Histidinol-phosphate transaminase, EC 2.6.1.9
   L-Glutamate + 3-(Imidazol-4-yl)-2-oxopropyl phosphate → 2-Oxoglutarate + L-Histidinol phosphate  (cytosol)
   Genes: WP_090274885.1 or WP_090277802.1 or WP_090278313.1

10. Histidinol-phosphatase, EC 3.1.3.15
   H2O + L-Histidinol phosphate → L-Histidinol + Phosphate  (cytosol)

11. Histidinol dehydrogenase, EC 1.1.1.23
   H2O + L-Histidinol + 2 NAD+ → 3 H+ + L-Histidine + 2 NADH  (cytosol)
   Genes: WP_090275053.1